1263757.3 (emmamglass/PATHGENN): Porphyrin and chlorophyll metabolism
Organism: Mycoplasmoides pneumoniae 54524
3 reactions and 2 genes.
The model file names no subsystems; reactions are grouped by the subsystem or pathway that their identifiers have in BiGG, VMH, KEGG or MetaCyc, so a group may be only a fragment of its pathway.
Identifiers like pth:PTH_0951 are KEGG genes, often of other species, which seem to stand in for this genome's matching genes.

- S-Adenosyl-L-methionine + Cobalt-precorrin 5B <-> S-Adenosyl-homocysteine + Cobalt-precorrin 6 + H+ in the cytosol. S-Adenosyl-L-Methionine:Cobalt-Precorrin-5B (C1)-Methyltransferase (EC 2.1.1.195), encoded by pth:PTH_0951.
- Co2+ + Sirohydrochlorin <-> Cobalt-precorrin 2 + 2 H+ in the cytosol. Anaerobic Cobalt Chelatase (EC 4.99.1.3), encoded by kal:KALB_1452.
- ProtoporphyrinogenIX + 3 O2 <-> Protoporphyrin + 3 H2O2 in the cytosol. Protoporphyrinogen Oxidase (EC 1.3.3.4), no gene assigned.